A KEGG organism pathway
Organism: Klebsiella pneumoniae 30684/NJST258_2 (Prokaryotes > Bacteria > Enterobacteria > Klebsiella) (part 3 of 3)
Derived from the reference map by orthology, which does not show that the pathway is active here.

Further reactions:
  sn-Glycerol 3-phosphate <=> Glycerone phosphate. sn-Glycerol 3-phosphate + NAD+ <=> Glycerone phosphate + NADH + H+ (R00842, EC 1.1.1.94). Catalysed by glycerol-3-phosphate dehydrogenase (NAD(P)+): KPNJ2_00165.
  sn-Glycerol 3-phosphate <=> Glycerone phosphate. sn-Glycerol 3-phosphate + NADP+ <=> Glycerone phosphate + NADPH + H+ (R00844, EC 1.1.1.94). Catalysed by glycerol-3-phosphate dehydrogenase (NAD(P)+): KPNJ2_00165.
  sn-Glycerol 3-phosphate <=> Glycerone phosphate. sn-Glycerol 3-phosphate + FAD <=> Glycerone phosphate + FADH2 (R00848, EC 1.1.5.3). Catalysed by glycerol-3-phosphate dehydrogenase: KPNJ2_00340, KPNJ2_01669; glycerol-3-phosphate dehydrogenase subunit B: KPNJ2_01668; glycerol-3-phosphate dehydrogenase subunit C: KPNJ2_01667.
  sn-Glycerol 3-phosphate <=> 1-Acyl-sn-glycerol 3-phosphate. sn-Glycerol 3-phosphate + Acyl-CoA <=> 1-Acyl-sn-glycerol 3-phosphate + CoA (R00851, EC 2.3.1.15). Catalysed by glycerol-3-phosphate O-acyltransferase: KPNJ2_05161.
  sn-Glycerol 3-phosphate <=> 1-Acyl-sn-glycerol 3-phosphate. Acyl phosphate + sn-Glycerol 3-phosphate <=> 1-Acyl-sn-glycerol 3-phosphate + Orthophosphate (R12241, EC 2.3.1.275). Catalysed by acyl phosphate:glycerol-3-phosphate acyltransferase: KPNJ2_00743.
  D-Ribulose 5-phosphate <=> D-Xylulose 5-phosphate (R01529, EC 5.1.3.1). Catalysed by ribulose-phosphate 3-epimerase: KPNJ2_00380.
  2-Polyprenyl-6-methoxyphenol <=> 2-Polyprenyl-6-methoxy-1,4-benzoquinone. 2-Polyprenyl-6-methoxyphenol + Oxygen <=> 2-Polyprenyl-6-methoxy-1,4-benzoquinone + H2O (R08773, EC 1.14.13.-). Catalysed by 2-octaprenyl-6-methoxyphenol hydroxylase: KPNJ2_00927.
  2-Polyprenyl-6-methoxy-1,4-benzoquinone <=> 2-Polyprenyl-3-methyl-6-methoxy-1,4-benzoquinone. 2-Polyprenyl-6-methoxy-1,4-benzoquinone + S-Adenosyl-L-methionine <=> 2-Polyprenyl-3-methyl-6-methoxy-1,4-benzoquinone + S-Adenosyl-L-homocysteine (R08774). Catalysed by demethylmenaquinone methyltransferase / 2-methoxy-6-polyprenyl-1,4-benzoquinol methylase: KPNJ2_05222.
  2-Polyprenyl-3-methyl-6-methoxy-1,4-benzoquinone <=> 2-Polyprenyl-3-methyl-5-hydroxy-6-methoxy-1,4-benzoquinone. 2-Polyprenyl-3-methyl-6-methoxy-1,4-benzoquinone + Reduced acceptor + Oxygen <=> 2-Polyprenyl-3-methyl-5-hydroxy-6-methoxy-1,4-benzoquinone + Acceptor + H2O (R08775, EC 1.14.13.-). Catalysed by 3-demethoxyubiquinol 3-hydroxylase: KPNJ2_03876.
  D-Fructose 6-phosphate <=> D-Fructose 1,6-bisphosphate. ATP + D-Fructose 6-phosphate <=> ADP + D-Fructose 1,6-bisphosphate (R00756, EC 2.7.1.11). Catalysed by 6-phosphofructokinase 1: KPNJ2_05330, KPNJ2_05361; 6-phosphofructokinase 2: KPNJ2_02229.
  D-Fructose 1,6-bisphosphate <=> Glycerone phosphate + D-Glyceraldehyde 3-phosphate (R01068, EC 4.1.2.13). Catalysed by fructose-bisphosphate aldolase, class II: KPNJ2_00915, KPNJ2_04300, KPNJ2_05358; fructose-bisphosphate aldolase, class I: KPNJ2_01777.
  D-Glyceraldehyde 3-phosphate <=> Glycerone phosphate (R01015, EC 5.3.1.1). Catalysed by triosephosphate isomerase (TIM): KPNJ2_00110.
  D-Glyceraldehyde 3-phosphate <=> 3-Phospho-D-glyceroyl phosphate. D-Glyceraldehyde 3-phosphate + Orthophosphate + NAD+ <=> 3-Phospho-D-glyceroyl phosphate + NADH + H+ (R01061, EC 1.2.1.12). Catalysed by glyceraldehyde 3-phosphate dehydrogenase (phosphorylating): KPNJ2_02742, KPNJ2_02992, KPNJ2_03316.
  D-Glyceraldehyde 3-phosphate + D-Fructose 6-phosphate <=> D-Erythrose 4-phosphate + D-Xylulose 5-phosphate. D-Fructose 6-phosphate + D-Glyceraldehyde 3-phosphate <=> D-Erythrose 4-phosphate + D-Xylulose 5-phosphate (R01067, EC 2.2.1.1). Catalysed by transketolase: KPNJ2_00912, KPNJ2_01507, KPNJ2_03742, KPNJ2_03743, KPNJ2_04028, KPNJ2_04029.
  D-Glyceraldehyde 3-phosphate + Sedoheptulose 7-phosphate <=> D-Xylulose 5-phosphate + D-Ribose 5-phosphate. Sedoheptulose 7-phosphate + D-Glyceraldehyde 3-phosphate <=> D-Ribose 5-phosphate + D-Xylulose 5-phosphate (R01641, EC 2.2.1.1). Catalysed by transketolase: KPNJ2_00912, KPNJ2_01507, KPNJ2_03742, KPNJ2_03743, KPNJ2_04028, KPNJ2_04029.
  D-Ribose 5-phosphate <=> 5-Phospho-alpha-D-ribose 1-diphosphate. ATP + D-Ribose 5-phosphate <=> AMP + 5-Phospho-alpha-D-ribose 1-diphosphate (R01049, EC 2.7.6.1). Catalysed by ribose-phosphate pyrophosphokinase: KPNJ2_02165.
  D-Ribose 5-phosphate <=> D-Ribulose 5-phosphate (R01056, EC 5.3.1.6). Catalysed by ribose 5-phosphate isomerase A: KPNJ2_00920.
  D-Glyceraldehyde 3-phosphate + Sedoheptulose 7-phosphate <=> D-Erythrose 4-phosphate + D-Fructose 6-phosphate. Sedoheptulose 7-phosphate + D-Glyceraldehyde 3-phosphate <=> D-Erythrose 4-phosphate + D-Fructose 6-phosphate (R08575, EC 2.2.1.2). Catalysed by transaldolase: KPNJ2_01508, KPNJ2_04688.
  D-Fructose 6-phosphate <=> D-Fructose 1,6-bisphosphate. D-Fructose 1,6-bisphosphate + H2O <=> D-Fructose 6-phosphate + Orthophosphate (R00762, EC 3.1.3.11). Catalysed by fructose-1,6-bisphosphatase II: KPNJ2_00114; fructose-1,6-bisphosphatase I: KPNJ2_04951.
  L-2-Aminoadipate <=> 2-Oxoadipate. L-2-Aminoadipate + 2-Oxoglutarate <=> 2-Oxoadipate + L-Glutamate (R01939, EC 2.6.1.39). Catalysed by 2-aminoadipate transaminase: KPNJ2_00793.
  2-Oxoadipate <=> Glutaryl-CoA. 2-Oxoadipate + CoA + NAD+ <=> Glutaryl-CoA + CO2 + NADH + H+ (R01933, EC 1.2.1.-). Catalysed by dihydrolipoyl dehydrogenase: KPNJ2_04404, KPNJ2_04564; 2-oxoglutarate dehydrogenase E2 component (dihydrolipoamide succinyltransferase): KPNJ2_03833.
  Indole <=> L-Tryptophan. L-Serine + Indole <=> L-Tryptophan + H2O (R00674, EC 4.2.1.20). Catalysed by tryptophan synthase alpha chain: KPNJ2_03239; tryptophan synthase beta chain: KPNJ2_03238.
  S-Adenosyl-L-methionine <=> S-Adenosylmethioninamine. S-Adenosyl-L-methionine + H+ <=> S-Adenosylmethioninamine + CO2 (R00178, EC 4.1.1.50). Catalysed by S-adenosylmethionine decarboxylase: KPNJ2_04556.
  Shikimate <=> 3-Dehydroshikimate. Shikimate + PQQ <=> 3-Dehydroshikimate + PQQH2 (R02415, EC 1.1.5.8). Catalysed by quinate dehydrogenase (quinone): KPNJ2_02476.
  L-Arginine <=> Agmatine. L-Arginine <=> Agmatine + CO2 (R00566, EC 4.1.1.19). Catalysed by arginine decarboxylase: KPNJ2_00891.
  Agmatine <=> Putrescine. Agmatine + H2O <=> Putrescine + Urea (R01157, EC 3.5.3.11). Catalysed by agmatinase: KPNJ2_00893.
  Prephenate <=> 3-(4-Hydroxyphenyl)pyruvate. Prephenate + NAD+ <=> 3-(4-Hydroxyphenyl)pyruvate + CO2 + NADH + H+ (R01728, EC 1.3.1.12). Catalysed by chorismate mutase / prephenate dehydrogenase: KPNJ2_01383.
  Isocitrate <=> Oxalosuccinate. Isocitrate + NADP+ <=> Oxalosuccinate + NADPH + H+ (R01899, EC 1.1.1.42). Catalysed by isocitrate dehydrogenase: KPNJ2_03379.
  Oxalosuccinate <=> 2-Oxoglutarate. Oxalosuccinate <=> 2-Oxoglutarate + CO2 (R00268, EC 1.1.1.42). Catalysed by isocitrate dehydrogenase: KPNJ2_03379.
  (S)-Malate <=> Oxaloacetate. (S)-Malate + Quinone <=> Oxaloacetate + Hydroquinone (R00361, EC 1.1.5.4). Catalysed by malate dehydrogenase (quinone): KPNJ2_01692, KPNJ2_02925.
  (S)-Malate <=> Fumarate. (S)-Malate <=> Fumarate + H2O (R01082, EC 4.2.1.2). Catalysed by fumarate hydratase D: KPNJ2_02291; fumarate hydratase, class I: KPNJ2_02935, KPNJ2_02974; fumarate hydratase, class II: KPNJ2_02973.
  D-Glucose 1-phosphate <=> alpha-D-Glucose 6-phosphate (R00959, EC 5.4.2.2). Catalysed by phosphoglucomutase: KPNJ2_03859.
  alpha-D-Glucose 6-phosphate <=> beta-D-Glucose 6-phosphate (R02739, EC 5.1.3.15, 5.3.1.9). Catalysed by glucose-6-phosphate 1-epimerase: KPNJ2_03317; glucose-6-phosphate isomerase: KPNJ2_05178.
  beta-D-Glucose 6-phosphate <=> D-Glucono-1,5-lactone 6-phosphate. beta-D-Glucose 6-phosphate + NADP+ <=> D-Glucono-1,5-lactone 6-phosphate + NADPH + H+ (R02736, EC 1.1.1.363, 1.1.1.49). Catalysed by glucose-6-phosphate 1-dehydrogenase: KPNJ2_02017.
  D-Glucono-1,5-lactone 6-phosphate <=> 6-Phospho-D-gluconate. D-Glucono-1,5-lactone 6-phosphate + H2O <=> 6-Phospho-D-gluconate (R02035, EC 3.1.1.31). Catalysed by 6-phosphogluconolactonase: KPNJ2_03798, KPNJ2_04929.
  6-Phospho-D-gluconate <=> D-Ribulose 5-phosphate. 6-Phospho-D-gluconate + NADP+ <=> D-Ribulose 5-phosphate + CO2 + NADPH + H+ (R01528, EC 1.1.1.44). Catalysed by 6-phosphogluconate dehydrogenase: KPNJ2_01826.
  6-Phospho-D-gluconate <=> D-Ribulose 5-phosphate. 6-Phospho-D-gluconate + NAD+ <=> D-Ribulose 5-phosphate + CO2 + NADH + H+ (R10221, EC 1.1.1.343). Catalysed by 6-phosphogluconate dehydrogenase: KPNJ2_01826.
  beta-D-Glucose 6-phosphate <=> D-Glucono-1,5-lactone 6-phosphate. beta-D-Glucose 6-phosphate + NAD+ <=> D-Glucono-1,5-lactone 6-phosphate + NADH + H+ (R10907, EC 1.1.1.363). Catalysed by glucose-6-phosphate 1-dehydrogenase: KPNJ2_02017.
  alpha-D-Glucose 6-phosphate <=> beta-D-Fructose 6-phosphate (R02740, EC 5.3.1.9). Catalysed by glucose-6-phosphate isomerase: KPNJ2_05178.
  alpha-D-Glucose 6-phosphate <=> D-Fructose 6-phosphate (R13199, EC 5.3.1.9). Catalysed by glucose-6-phosphate isomerase: KPNJ2_05178.
  D-Glucose 1-phosphate <=> D-Glucose 6-phosphate (R08639, EC 5.4.2.2). Catalysed by phosphoglucomutase: KPNJ2_03859.
  D-Glucose 6-phosphate <=> D-Glucose. ATP + D-Glucose <=> ADP + D-Glucose 6-phosphate (R00299, EC 2.7.1.2). Catalysed by glucokinase: KPNJ2_01567.
  D-Gluconic acid <=> 6-Phospho-D-gluconate. ATP + D-Gluconic acid <=> ADP + 6-Phospho-D-gluconate (R01737, EC 2.7.1.12). Catalysed by gluconokinase: KPNJ2_00329.
  D-Glucose <=> D-Glucono-1,5-lactone. D-Glucose + Ubiquinone <=> D-Glucono-1,5-lactone + Ubiquinol (R06620, EC 1.1.5.2). Catalysed by quinoprotein glucose dehydrogenase: KPNJ2_04546.
  D-Glucose 6-phosphate <=> D-Fructose 6-phosphate (R00771, EC 5.3.1.9). Catalysed by glucose-6-phosphate isomerase: KPNJ2_05178.
  1D-myo-Inositol 3-phosphate <=> myo-Inositol. 1D-myo-Inositol 3-phosphate + H2O <=> myo-Inositol + Orthophosphate (R01187, EC 3.1.3.25). Catalysed by myo-inositol-1(or 4)-monophosphatase: KPNJ2_01441, KPNJ2_03941, KPNJ2_05132.
  myo-Inositol <=> 2,4,6/3,5-Pentahydroxycyclohexanone. myo-Inositol + NAD+ <=> 2,4,6/3,5-Pentahydroxycyclohexanone + NADH + H+ (R01183, EC 1.1.1.18). Catalysed by myo-inositol 2-dehydrogenase / D-chiro-inositol 1-dehydrogenase: KPNJ2_04128, KPNJ2_04880.
  Starch <=> D-Glucose 1-phosphate. Starch + Orthophosphate <=> Amylose + D-Glucose 1-phosphate (R02111, EC 2.4.1.1). Catalysed by glycogen phosphorylase: KPNJ2_00337, KPNJ2_00347; 4-alpha-glucanotransferase: KPNJ2_00348; pullulanase: KPNJ2_04514.
  Starch <=> Maltose + Dextrin. Starch <=> Dextrin + Maltose (R02112, EC 3.2.1.1). Catalysed by alpha-amylase: KPNJ2_00185, KPNJ2_01959; maltose alpha-D-glucosyltransferase / alpha-amylase: KPNJ2_02598.
  Maltodextrin <=> Maltose. Maltodextrin + H2O <=> Maltose (R11262, EC 3.2.1.1). Catalysed by alpha-amylase: KPNJ2_00185, KPNJ2_01959; maltose alpha-D-glucosyltransferase / alpha-amylase: KPNJ2_02598.
  alpha,alpha-Trehalose <=> D-Glucose. alpha,alpha-Trehalose + H2O <=> 2 D-Glucose (R00010, EC 3.2.1.28). Catalysed by alpha,alpha-trehalase: KPNJ2_00258, KPNJ2_02087.
  L-Homoserine <=> O-Succinyl-L-homoserine. Succinyl-CoA + L-Homoserine <=> CoA + O-Succinyl-L-homoserine (R01777, EC 2.3.1.46). Catalysed by homoserine O-succinyltransferase/O-acetyltransferase: KPNJ2_05199.
  O-Succinyl-L-homoserine <=> Succinate + L-Cystathionine. O-Succinyl-L-homoserine + L-Cysteine <=> L-Cystathionine + Succinate (R03260, EC 2.5.1.48). Catalysed by cystathionine gamma-synthase: KPNJ2_05318.
  Succinate <=> Succinyl-CoA. ATP + Succinate + CoA <=> ADP + Orthophosphate + Succinyl-CoA (R00405, EC 6.2.1.5). Catalysed by succinyl-CoA synthetase alpha subunit: KPNJ2_03831; succinyl-CoA synthetase beta subunit: KPNJ2_03832.
  Succinate <=> Fumarate. Quinone + Succinate <=> Hydroquinone + Fumarate (R02164, EC 1.3.5.1). Catalysed by succinate dehydrogenase flavoprotein subunit: KPNJ2_03837; succinate dehydrogenase iron-sulfur subunit: KPNJ2_03836; succinate dehydrogenase cytochrome b subunit: KPNJ2_03839; succinate dehydrogenase membrane anchor subunit: KPNJ2_03838; succinate dehydrogenase flavoprotein subunit: KPNJ2_05022; succinate dehydrogenase iron-sulfur subunit: KPNJ2_05023; succinate dehydrogenase subunit C: KPNJ2_05024; succinate dehydrogenase subunit D: KPNJ2_05025.
  L-Threonine <=> Glycine. L-Threonine <=> Glycine + Acetaldehyde (R00751, EC 4.1.2.48). Catalysed by threonine aldolase: KPNJ2_03610.
  L-Threonine <=> 2-Oxobutanoate. L-Threonine <=> 2-Oxobutanoate + Ammonia (R00996, EC 4.3.1.19). Catalysed by threonine dehydratase: KPNJ2_02099, KPNJ2_05278.
  Fe-coproporphyrin III <=> Coproporphyrin III. Fe-coproporphyrin III + 2 H+ <=> Coproporphyrin III + Fe2+ (R11329, EC 4.99.1.9). Catalysed by protoporphyrin/coproporphyrin ferrochelatase: KPNJ2_04184.
  Aminofructose 6-phosphate <=> Iminoerythrose 4-phosphate. Aminofructose 6-phosphate + D-Ribose 5-phosphate <=> Iminoerythrose 4-phosphate + Sedoheptulose 7-phosphate (R06590, EC 2.2.1.1). Catalysed by transketolase: KPNJ2_00912, KPNJ2_01507, KPNJ2_03742, KPNJ2_03743, KPNJ2_04028, KPNJ2_04029.
  Cadaverine <=> 5-Aminopentanal. Cadaverine + H2O + Oxygen <=> 5-Aminopentanal + Ammonia + Hydrogen peroxide (R06740, EC 1.4.3.21). Catalysed by primary-amine oxidase: KPNJ2_03031.
  AMP <=> ADP. ATP + AMP <=> 2 ADP (R00127, EC 2.7.4.3). Catalysed by adenylate kinase: KPNJ2_04185.
  IMP <=> 1-(5'-Phosphoribosyl)-5-formamido-4-imidazolecarboxamide. IMP + H2O <=> 1-(5'-Phosphoribosyl)-5-formamido-4-imidazolecarboxamide (R01127, EC 3.5.4.10). Catalysed by phosphoribosylaminoimidazolecarboxamide formyltransferase / IMP cyclohydrolase: KPNJ2_00448.
  IMP <=> Xanthosine 5'-phosphate. IMP + NAD+ + H2O <=> Xanthosine 5'-phosphate + NADH + H+ (R01130, EC 1.1.1.205). Catalysed by IMP dehydrogenase: KPNJ2_01469.
  Xanthosine 5'-phosphate <=> Xanthine. Xanthosine 5'-phosphate + Diphosphate <=> Xanthine + 5-Phospho-alpha-D-ribose 1-diphosphate (R02142, EC 2.4.2.22, 2.4.2.8). Catalysed by hypoxanthine phosphoribosyltransferase: KPNJ2_04544; xanthine phosphoribosyltransferase: KPNJ2_04423.
  Xanthosine 5'-phosphate <=> Xanthosine. Xanthosine 5'-phosphate + H2O <=> Xanthosine + Orthophosphate (R02719, EC 3.1.3.5). Catalysed by 5'-nucleotidase: KPNJ2_03874; 5'/3'-nucleotidase: KPNJ2_01164; 5'-nucleotidase / UDP-sugar diphosphatase: KPNJ2_04179.
  Xanthosine <=> Xanthine. Xanthosine + Orthophosphate <=> Xanthine + alpha-D-Ribose 1-phosphate (R02297, EC 2.4.2.1). Catalysed by purine-nucleoside phosphorylase: KPNJ2_04714; purine/pyrimidine-nucleoside phosphorylase: KPNJ2_04316.
  L-Asparagine <=> L-Aspartate. ATP + L-Aspartate + Ammonia <=> AMP + Diphosphate + L-Asparagine (R00483, EC 6.3.1.1). Catalysed by aspartate--ammonia ligase: KPNJ2_05414.
  L-Asparagine <=> L-Aspartate. L-Asparagine + H2O <=> L-Aspartate + Ammonia (R00485, EC 3.5.1.1). Catalysed by L-asparaginase: KPNJ2_03301, KPNJ2_03353; L-asparaginase / beta-aspartyl-peptidase: KPNJ2_03704.
  Sulfate <=> Adenylyl sulfate. ATP + Sulfate <=> Diphosphate + Adenylyl sulfate (R00529, EC 2.7.7.4). Catalysed by sulfate adenylyltransferase subunit 1: KPNJ2_01157; sulfate adenylyltransferase subunit 2: KPNJ2_01156.
  L-Asparagine <=> L-Aspartate. ATP + L-Aspartate + L-Glutamine + H2O <=> AMP + Diphosphate + L-Asparagine + L-Glutamate (R00578, EC 6.3.5.4). Catalysed by asparagine synthase (glutamine-hydrolysing): KPNJ2_03875.
  N-Acetylornithine <=> L-Ornithine. N-Acetylornithine + H2O <=> Acetate + L-Ornithine (R00669, EC 3.5.1.16). Catalysed by acetylornithine deacetylase: KPNJ2_05305.
  (S)-Lactate <=> Pyruvate. (S)-Lactate + NAD+ <=> Pyruvate + NADH + H+ (R00703, EC 1.1.1.27). Catalysed by L-lactate dehydrogenase: KPNJ2_02835.
  Ethanol <=> Acetaldehyde. Ethanol + NADP+ <=> Acetaldehyde + NADPH + H+ (R00746, EC 1.1.1.2). Catalysed by alcohol/geraniol dehydrogenase (NADP+): KPNJ2_04872; alcohol dehydrogenase (NADP+): KPNJ2_00090.
  Ethanol <=> Acetaldehyde. Ethanol + NAD+ <=> Acetaldehyde + NADH + H+ (R00754, EC 1.1.1.1). Catalysed by alcohol dehydrogenase: KPNJ2_05347; S-(hydroxymethyl)glutathione dehydrogenase / alcohol dehydrogenase: KPNJ2_02475, KPNJ2_05585; alcohol dehydrogenase: KPNJ2_01519; acetaldehyde dehydrogenase / alcohol dehydrogenase: KPNJ2_02208; alcohol dehydrogenase, propanol-preferring: KPNJ2_02581.
  5-Phosphoribosylamine <=> 5-Phospho-alpha-D-ribose 1-diphosphate. 5-Phosphoribosylamine + Diphosphate + L-Glutamate <=> L-Glutamine + 5-Phospho-alpha-D-ribose 1-diphosphate + H2O (R01072, EC 2.4.2.14). Catalysed by amidophosphoribosyltransferase: KPNJ2_01606.
  L-Leucine <=> 4-Methyl-2-oxopentanoate. L-Leucine + 2-Oxoglutarate <=> 4-Methyl-2-oxopentanoate + L-Glutamate (R01090, EC 2.6.1.42). Catalysed by branched-chain amino acid aminotransferase: KPNJ2_05280.
  Phenyllactate <=> Phenylpyruvate. Phenyllactate + NAD+ <=> Phenylpyruvate + NADH + H+ (R01370, EC 1.1.1.237). Catalysed by hydroxycarboxylate dehydrogenase B: KPNJ2_02334.
  Phenyllactate <=> Phenylpyruvate. Phenyllactate + NADP+ <=> Phenylpyruvate + NADPH + H+ (R01371, EC 1.1.1.237). Catalysed by hydroxycarboxylate dehydrogenase B: KPNJ2_02334.
  alpha-D-Glucose <=> beta-D-Glucose (R01602, EC 5.1.3.3). Catalysed by aldose 1-epimerase: KPNJ2_03810.
  beta-D-Glucose <=> beta-D-Glucose 6-phosphate. ATP + beta-D-Glucose <=> ADP + beta-D-Glucose 6-phosphate (R01600, EC 2.7.1.2). Catalysed by glucokinase: KPNJ2_01567.
  Apo-[acyl-carrier protein] <=> Acyl-carrier protein. CoA + Apo-[acyl-carrier protein] <=> Adenosine 3',5'-bisphosphate + Acyl-carrier protein (R01625, EC 2.7.8.7). Catalysed by holo-[acyl-carrier protein] synthase: KPNJ2_01416; enterobactin synthetase component D / holo-[acyl-carrier protein] synthase: KPNJ2_04027.
  alpha-D-Glucose <=> alpha-D-Glucose 6-phosphate. ATP + alpha-D-Glucose <=> ADP + alpha-D-Glucose 6-phosphate (R01786, EC 2.7.1.2). Catalysed by glucokinase: KPNJ2_01567.
  (S)-3-Hydroxybutanoyl-CoA <=> Acetoacetyl-CoA. (S)-3-Hydroxybutanoyl-CoA + NAD+ <=> Acetoacetyl-CoA + NADH + H+ (R01975, EC 1.1.1.35). Catalysed by 3-hydroxyacyl-CoA dehydrogenase / enoyl-CoA hydratase / 3-hydroxybutyryl-CoA epimerase: KPNJ2_01584; 3-hydroxyacyl-CoA dehydrogenase / enoyl-CoA hydratase / 3-hydroxybutyryl-CoA epimerase / enoyl-CoA isomerase: KPNJ2_05210.
  N-Acetylornithine <=> N-Acetyl-L-glutamate 5-semialdehyde. N-Acetylornithine + 2-Oxoglutarate <=> N-Acetyl-L-glutamate 5-semialdehyde + L-Glutamate (R02283, EC 2.6.1.11). Catalysed by acetylornithine/N-succinyldiaminopimelate aminotransferase: KPNJ2_00393.
  Prunasin <=> Mandelonitrile. Prunasin + H2O <=> Mandelonitrile + D-Glucose (R02558, EC 3.2.1.21). Catalysed by beta-glucosidase: KPNJ2_01757.
  (R,R)-Butane-2,3-diol <=> (R)-Acetoin. (R,R)-Butane-2,3-diol + NAD+ <=> (R)-Acetoin + NADH + H+ (R02946, EC 1.1.1.4). Catalysed by meso-butanediol dehydrogenase / (S,S)-butanediol dehydrogenase / diacetyl reductase: KPNJ2_02366, KPNJ2_04036.
  Prunasin <=> Amygdalin. Prunasin + D-Glucose <=> Amygdalin + H2O (R02985, EC 3.2.1.21). Catalysed by beta-glucosidase: KPNJ2_01757.
  (S)-3-Hydroxybutanoyl-CoA <=> Crotonoyl-CoA. (S)-3-Hydroxybutanoyl-CoA <=> Crotonoyl-CoA + H2O (R03026, EC 4.2.1.17). Catalysed by enoyl-CoA hydratase: KPNJ2_03023; 3-hydroxyacyl-CoA dehydrogenase / enoyl-CoA hydratase / 3-hydroxybutyryl-CoA epimerase: KPNJ2_01584; 3-hydroxyacyl-CoA dehydrogenase / enoyl-CoA hydratase / 3-hydroxybutyryl-CoA epimerase / enoyl-CoA isomerase: KPNJ2_05210.
  (R)-3-(4-Hydroxyphenyl)lactate <=> 3-(4-Hydroxyphenyl)pyruvate. (R)-3-(4-Hydroxyphenyl)lactate + NAD+ <=> 3-(4-Hydroxyphenyl)pyruvate + NADH + H+ (R03337, EC 1.1.1.237). Catalysed by hydroxycarboxylate dehydrogenase B: KPNJ2_02334.
  (R)-3-(4-Hydroxyphenyl)lactate <=> 3-(4-Hydroxyphenyl)pyruvate. (R)-3-(4-Hydroxyphenyl)lactate + NADP+ <=> 3-(4-Hydroxyphenyl)pyruvate + NADPH + H+ (R03339, EC 1.1.1.237). Catalysed by hydroxycarboxylate dehydrogenase B: KPNJ2_02334.
  (S,S)-Butane-2,3-diol <=> (S)-Acetoin. (S,S)-Butane-2,3-diol + NAD+ <=> (S)-Acetoin + NADH + H+ (R03707, EC 1.1.1.76). Catalysed by meso-butanediol dehydrogenase / (S,S)-butanediol dehydrogenase / diacetyl reductase: KPNJ2_02366, KPNJ2_04036.
  5-Phosphoribosylamine <=> 5'-Phosphoribosylglycinamide. ATP + 5-Phosphoribosylamine + Glycine <=> ADP + Orthophosphate + 5'-Phosphoribosylglycinamide (R04144, EC 6.3.4.13). Catalysed by phosphoribosylamine---glycine ligase: KPNJ2_00447.
  5'-Phosphoribosylglycinamide <=> 5'-Phosphoribosyl-N-formylglycinamide. 10-Formyltetrahydrofolate + 5'-Phosphoribosylglycinamide <=> Tetrahydrofolate + 5'-Phosphoribosyl-N-formylglycinamide (R04325, EC 2.1.2.2). Catalysed by phosphoribosylglycinamide formyltransferase 1: KPNJ2_01479.
  5'-Phosphoribosyl-N-formylglycinamide <=> 2-(Formamido)-N1-(5'-phosphoribosyl)acetamidine. ATP + 5'-Phosphoribosyl-N-formylglycinamide + L-Glutamine + H2O <=> ADP + Orthophosphate + 2-(Formamido)-N1-(5'-phosphoribosyl)acetamidine + L-Glutamate (R04463, EC 6.3.5.3). Catalysed by phosphoribosylformylglycinamidine synthase: KPNJ2_01422.
  2-(Formamido)-N1-(5'-phosphoribosyl)acetamidine <=> Aminoimidazole ribotide. ATP + 2-(Formamido)-N1-(5'-phosphoribosyl)acetamidine <=> ADP + Orthophosphate + Aminoimidazole ribotide (R04208, EC 6.3.3.1). Catalysed by phosphoribosylformylglycinamidine cyclo-ligase: KPNJ2_01480.
  Aminoimidazole ribotide <=> 5-Carboxyamino-1-(5-phospho-D-ribosyl)imidazole. ATP + Aminoimidazole ribotide + HCO3- <=> ADP + Orthophosphate + 5-Carboxyamino-1-(5-phospho-D-ribosyl)imidazole (R07404, EC 6.3.4.18). Catalysed by 5-(carboxyamino)imidazole ribonucleotide synthase: KPNJ2_04161.
  5-Carboxyamino-1-(5-phospho-D-ribosyl)imidazole <=> 1-(5-Phospho-D-ribosyl)-5-amino-4-imidazolecarboxylate (R07405, EC 5.4.99.18). Catalysed by 5-(carboxyamino)imidazole ribonucleotide mutase: KPNJ2_04160.
  1-(5-Phospho-D-ribosyl)-5-amino-4-imidazolecarboxylate <=> 1-(5'-Phosphoribosyl)-5-amino-4-(N-succinocarboxamide)-imidazole. ATP + 1-(5-Phospho-D-ribosyl)-5-amino-4-imidazolecarboxylate + L-Aspartate <=> ADP + Orthophosphate + 1-(5'-Phosphoribosyl)-5-amino-4-(N-succinocarboxamide)-imidazole (R04591, EC 6.3.2.6). Catalysed by phosphoribosylaminoimidazole-succinocarboxamide synthase: KPNJ2_01495.
  1-(5'-Phosphoribosyl)-5-amino-4-(N-succinocarboxamide)-imidazole <=> 1-(5'-Phosphoribosyl)-5-amino-4-imidazolecarboxamide. 1-(5'-Phosphoribosyl)-5-amino-4-(N-succinocarboxamide)-imidazole <=> Fumarate + 1-(5'-Phosphoribosyl)-5-amino-4-imidazolecarboxamide (R04559, EC 4.3.2.2). Catalysed by adenylosuccinate lyase: KPNJ2_03384.
  1-(5'-Phosphoribosyl)-5-amino-4-imidazolecarboxamide <=> 1-(5'-Phosphoribosyl)-5-formamido-4-imidazolecarboxamide. 10-Formyltetrahydrofolate + 1-(5'-Phosphoribosyl)-5-amino-4-imidazolecarboxamide <=> Tetrahydrofolate + 1-(5'-Phosphoribosyl)-5-formamido-4-imidazolecarboxamide (R04560, EC 2.1.2.3). Catalysed by phosphoribosylaminoimidazolecarboxamide formyltransferase / IMP cyclohydrolase: KPNJ2_00448.
  5'-Phosphoribosylglycinamide <=> 5'-Phosphoribosyl-N-formylglycinamide. Formate + ATP + 5'-Phosphoribosylglycinamide <=> ADP + Orthophosphate + 5'-Phosphoribosyl-N-formylglycinamide (R06974, EC 6.3.1.21). Catalysed by phosphoribosylglycinamide formyltransferase 2: KPNJ2_02020.
  (2S,3S)-3-Hydroxy-2-methylbutanoyl-CoA <=> 2-Methylacetoacetyl-CoA. (2S,3S)-3-Hydroxy-2-methylbutanoyl-CoA + NAD+ <=> 2-Methylacetoacetyl-CoA + NADH + H+ (R04203, EC 1.1.1.35). Catalysed by 3-hydroxyacyl-CoA dehydrogenase / enoyl-CoA hydratase / 3-hydroxybutyryl-CoA epimerase: KPNJ2_01584; 3-hydroxyacyl-CoA dehydrogenase / enoyl-CoA hydratase / 3-hydroxybutyryl-CoA epimerase / enoyl-CoA isomerase: KPNJ2_05210.
  (2S,3S)-3-Hydroxy-2-methylbutanoyl-CoA <=> 2-Methylbut-2-enoyl-CoA. (2S,3S)-3-Hydroxy-2-methylbutanoyl-CoA <=> 2-Methylbut-2-enoyl-CoA + H2O (R04204, EC 4.2.1.17). Catalysed by enoyl-CoA hydratase: KPNJ2_03023; 3-hydroxyacyl-CoA dehydrogenase / enoyl-CoA hydratase / 3-hydroxybutyryl-CoA epimerase: KPNJ2_01584; 3-hydroxyacyl-CoA dehydrogenase / enoyl-CoA hydratase / 3-hydroxybutyryl-CoA epimerase / enoyl-CoA isomerase: KPNJ2_05210.
  2-Octaprenyl-6-methoxy-1,4-benzoquinone <=> 2-Octaprenyl-3-methyl-6-methoxy-1,4-benzoquinone. 2-Octaprenyl-6-methoxy-1,4-benzoquinone + S-Adenosyl-L-methionine <=> 2-Octaprenyl-3-methyl-6-methoxy-1,4-benzoquinone + S-Adenosyl-L-homocysteine (R04990). Catalysed by demethylmenaquinone methyltransferase / 2-methoxy-6-polyprenyl-1,4-benzoquinol methylase: KPNJ2_05222.
  2-Octaprenyl-3-methyl-5-hydroxy-6-methoxy-1,4-benzoquinone <=> Ubiquinone-8. 2-Octaprenyl-3-methyl-5-hydroxy-6-methoxy-1,4-benzoquinone + S-Adenosyl-L-methionine <=> Ubiquinone-8 + S-Adenosyl-L-homocysteine (R05614, EC 2.1.1.64). Catalysed by 2-polyprenyl-6-hydroxyphenyl methylase / 3-demethylubiquinone-9 3-methyltransferase: KPNJ2_01676.
  Ethanol <=> Acetaldehyde. Ethanol + Ubiquinone <=> Acetaldehyde + Ubiquinol (R09479, EC 1.1.5.5). Catalysed by alcohol dehydrogenase (quinone), cytochrome c subunit: KPNJ2_02343.
  meso-2,3-Butanediol <=> (R)-Acetoin. meso-2,3-Butanediol + NAD+ <=> (R)-Acetoin + NADH + H+ (R10505, EC 1.1.1.-). Catalysed by meso-butanediol dehydrogenase / (S,S)-butanediol dehydrogenase / diacetyl reductase: KPNJ2_02366, KPNJ2_04036.
  Links Sinigrin and Sinigrin-6-phosphate. Sinigrin + Protein N(pi)-phospho-L-histidine <=> Sinigrin-6-phosphate + Protein histidine (R13791, EC 2.7.1.-). Catalysed by beta-glucoside PTS system EIICBA component: KPNJ2_01748.
  UDP-glucose <=> D-Glucose 1-phosphate. UTP + D-Glucose 1-phosphate <=> Diphosphate + UDP-glucose (R00289, EC 2.7.7.9). Catalysed by UTP--glucose-1-phosphate uridylyltransferase: KPNJ2_01814, KPNJ2_02204.
  D-Fructose <=> D-Fructose 6-phosphate. ATP + D-Fructose <=> ADP + D-Fructose 6-phosphate (R00760, EC 2.7.1.4). Catalysed by fructokinase: KPNJ2_01195, KPNJ2_04115, KPNJ2_04314.
  Sucrose <=> D-Fructose. Sucrose + H2O <=> D-Fructose + D-Glucose (R00801, EC 3.2.1.20, 3.2.1.26). Catalysed by alpha-glucosidase: KPNJ2_03713, KPNJ2_04306; beta-fructofuranosidase: KPNJ2_01014, KPNJ2_04119.
  UDP-glucose <=> alpha,alpha'-Trehalose 6-phosphate. UDP-glucose + alpha-D-Glucose 6-phosphate <=> UDP + alpha,alpha'-Trehalose 6-phosphate (R02737, EC 2.4.1.15). Catalysed by trehalose 6-phosphate synthase: KPNJ2_01990.
  alpha,alpha'-Trehalose 6-phosphate <=> alpha,alpha-Trehalose. alpha,alpha'-Trehalose 6-phosphate + H2O <=> alpha,alpha-Trehalose + Orthophosphate (R02778, EC 3.1.3.12). Catalysed by trehalose 6-phosphate phosphatase: KPNJ2_01989.
  Enzyme N6-(dihydrolipoyl)lysine + NAD+ <=> Enzyme N6-(lipoyl)lysine + NADH + H+ (R07618, EC 1.8.1.4). Catalysed by dihydrolipoyl dehydrogenase: KPNJ2_04404, KPNJ2_04564.
  Sinigrin-6-phosphate + H2O <=> Allyl isothiocyanate + Sulfate + D-Glucose 6-phosphate (R13792, EC 3.2.1.86). Catalysed by 6-phospho-beta-glucosidase: KPNJ2_00938, KPNJ2_01025, KPNJ2_01202, KPNJ2_01219, KPNJ2_01482, KPNJ2_01749, KPNJ2_03719.

Other genes on the map:
  KPNJ2_00342: Thiosulfate sulfurtransferase glpE [K02439; EC 2.8.1.1]
  KPNJ2_03429: Fatty acid/phospholipid synthesis protein plsX [K03621; EC 2.3.1.274]
  KPNJ2_00626: Sterol binding protein [K24843]

Name of this pathway: Biosynthesis of secondary metabolites - Klebsiella pneumoniae 30684/NJST258_2
KEGG pathway kps01110

Modules complete in this genome:
  Valine/isoleucine biosynthesis, pyruvate => valine / 2-oxobutanoate => isoleucine (M00019)
  Cysteine biosynthesis, serine => cysteine (M00021)
  Shikimate pathway, phosphoenolpyruvate + erythrose-4P => chorismate (M00022)
  Tryptophan biosynthesis, chorismate => tryptophan (M00023)
  Phenylalanine biosynthesis, chorismate => phenylpyruvate => phenylalanine (M00024)
  Riboflavin biosynthesis, plants and bacteria, GTP => riboflavin/FMN/FAD (M00125)
  C10-C20 isoprenoid biosynthesis, bacteria (M00364)
  Histidine biosynthesis, PRPP => histidine (M00026)
  Glyoxylate cycle (M00012)
  Menaquinone biosynthesis, chorismate (+ polyprenyl-PP) => menaquinol (M00116)
  Ubiquinone biosynthesis, prokaryotes, chorismate (+ polyprenyl-PP) => ubiquinol (M00117)
  Pantothenate biosynthesis, valine/L-aspartate => pantothenate (M00119)
  Threonine biosynthesis, aspartate => homoserine => threonine (M00018)
  Heme biosynthesis, plants and bacteria, glutamate => heme (M00121)
  C5 isoprenoid biosynthesis, non-mevalonate pathway (M00096)
  Leucine biosynthesis, 2-oxoisovalerate => 2-oxoisocaproate (M00432)
  Siroheme biosynthesis, glutamyl-tRNA => siroheme (M00846)
  dTDP-L-Rha biosynthesis, Glc-1P => dTDP-L-Rha (M00793)
  Ubiquinone biosynthesis, O2-independent, prokaryotes, chorismate (+ polyprenyl-PP) => ubiquinol (M00989)
